One subsystem of E. coli iJR904 (bioasp/meneco-pp), a genome-scale metabolic model of an organism or community that the file does not name: 129 reactions.
The model file names no subsystems; reactions are grouped by the subsystem or pathway that their identifiers have in BiGG, VMH, KEGG or MetaCyc, so a group may be only a fragment of its pathway.

reaction | equation | compartment | EC | gene rule | PMID
3-oxoacyl-[acyl-carrier-protein] reductase (n-C4:0) | Acetoacetyl-ACP + H+ + NADPH <-> NADP+ + (3R)-3-Hydroxyacyl-[acyl-carrier protein] | cytosol | 1.1.1.100 | - | -
3-hydroxyacyl-[acyl-carrier-protein] dehydratase (n-C4:0) | (3R)-3-Hydroxyacyl-[acyl-carrier protein] -> H2O + But-2-enoyl-[acyl-carrier protein] | cytosol | 4.2.1.58 | - | -
Enoyl-[acyl-carrier-protein] reductase (NADH) (n-C4:0) | But-2-enoyl-[acyl-carrier protein] + H+ + NADH -> Butyryl-ACP (n-C4:0ACP) + NAD+ | cytosol | 2.3.1.- | - | -
3-oxoacyl-[acyl-carrier-protein] synthase (n-C6:0) | Butyryl-ACP (n-C4:0ACP) + H+ + Malonyl-[acyl-carrier protein] -> CO2 + ACP + 3-Oxohexanoyl-[acyl-carrier protein] | cytosol | 2.3.1.86 | - | -
3-oxoacyl-[acyl-carrier-protein] reductase (n-C6:0) | 3-Oxohexanoyl-[acyl-carrier protein] + H+ + NADPH <-> NADP+ + (R)-3-Hydroxyhexanoyl-[acyl-carrier protein] | cytosol | 1.1.1.100, 2.3.1.-, 2.3.1.85 | - | -
3-hydroxyacyl-[acyl-carrier-protein] dehydratase (n-C6:0) | (R)-3-Hydroxyhexanoyl-[acyl-carrier protein] -> Trans-Hex-2-enoyl-[acyl-carrier protein] + H2O | cytosol | 2.3.1.-, 2.3.1.85, 2.3.1.86 | - | -
Enoyl-[acyl-carrier-protein] reductase (NADH) (n-C6:0) | H+ + NADH + Trans-Hex-2-enoyl-[acyl-carrier protein] -> NAD+ + Hexanoyl-ACP (n-C6:0ACP) | cytosol | 2.3.1.- | - | -
3-oxoacyl-[acyl-carrier-protein] synthase (n-C8:0) | H+ + Hexanoyl-ACP (n-C6:0ACP) + Malonyl-[acyl-carrier protein] -> CO2 + ACP + 3-Oxooctanoyl-[acyl-carrier protein] | cytosol | 2.3.1.86 | - | -
3-oxoacyl-[acyl-carrier-protein] reductase (n-C8:0) | 3-Oxooctanoyl-[acyl-carrier protein] + H+ + NADPH <-> NADP+ + (R)-3-Hydroxyoctanoyl-[acyl-carrier protein] | cytosol | 1.1.1.100, 2.3.1.-, 2.3.1.85 | - | -
3-hydroxyacyl-[acyl-carrier-protein] dehydratase (n-C8:0) | (R)-3-Hydroxyoctanoyl-[acyl-carrier protein] -> H2O + Trans-Oct-2-enoyl-[acyl-carrier protein] | cytosol | 2.3.1.-, 2.3.1.85, 2.3.1.86 | - | -
Enoyl-[acyl-carrier-protein] reductase (NADH) (n-C8:0) | H+ + NADH + Trans-Oct-2-enoyl-[acyl-carrier protein] -> Octanoyl-ACP (n-C8:0ACP) + NAD+ | cytosol | 2.3.1.- | - | -
3-oxoacyl-[acyl-carrier-protein] synthase (n-C10:0) | H+ + Malonyl-[acyl-carrier protein] + Octanoyl-ACP (n-C8:0ACP) -> CO2 + ACP + 3-Oxodecanoyl-[acyl-carrier protein] | cytosol | 2.3.1.86 | - | -
3-oxoacyl-[acyl-carrier-protein] reductase (n-C10:0) | 3-Oxodecanoyl-[acyl-carrier protein] + H+ + NADPH <-> NADP+ + (R)-3-Hydroxydecanoyl-[acyl-carrier protein] | cytosol | 1.1.1.100, 2.3.1.-, 2.3.1.85 | - | -
3-hydroxyacyl-[acyl-carrier-protein] dehydratase (n-C10:0) | (R)-3-Hydroxydecanoyl-[acyl-carrier protein] -> H2O + Trans-Dec-2-enoyl-[acyl-carrier protein] | cytosol | 2.3.1.-, 2.3.1.85, 2.3.1.86 | - | -
Enoyl-[acyl-carrier-protein] reductase (NADH) (n-C10:0) | H+ + NADH + Trans-Dec-2-enoyl-[acyl-carrier protein] -> Decanoyl-ACP (n-C10:0ACP) + NAD+ | cytosol | 2.3.1.- | - | -
3-oxoacyl-[acyl-carrier-protein] synthase (n-C12:0) | Decanoyl-ACP (n-C10:0ACP) + H+ + Malonyl-[acyl-carrier protein] -> CO2 + ACP + 3-Oxododecanoyl-[acyl-carrier protein] | cytosol | 2.3.1.86 | - | -
3-oxoacyl-[acyl-carrier-protein] reductase (n-C12:0) | 3-Oxododecanoyl-[acyl-carrier protein] + H+ + NADPH <-> NADP+ + (R)-3-Hydroxydodecanoyl-[acyl-carrier protein] | cytosol | 1.1.1.100, 2.3.1.-, 2.3.1.85 | - | -
3-hydroxyacyl-[acyl-carrier-protein] dehydratase (n-C12:0) | (R)-3-Hydroxydodecanoyl-[acyl-carrier protein] -> Trans-Dodec-2-enoyl-[acyl-carrier protein] + H2O | cytosol | 2.3.1.-, 2.3.1.85, 2.3.1.86 | - | -
Enoyl-[acyl-carrier-protein] reductase (NADH) (n-C12:0) | H+ + NADH + Trans-Dodec-2-enoyl-[acyl-carrier protein] -> Dodecanoyl-ACP (n-C12:0ACP) + NAD+ | cytosol | 2.3.1.- | - | -
3-oxoacyl-[acyl-carrier-protein] synthase (n-C14:0) | Dodecanoyl-ACP (n-C12:0ACP) + H+ + Malonyl-[acyl-carrier protein] -> CO2 + ACP + 3-Oxotetradecanoyl-[acyl-carrier protein] | cytosol | 2.3.1.86 | - | -
3-oxoacyl-[acyl-carrier-protein] reductase (n-C14:0) | 3-Oxotetradecanoyl-[acyl-carrier protein] + H+ + NADPH <-> (R)-3-Hydroxytetradecanoyl-[acyl-carrier protein] + NADP+ | cytosol | 1.1.1.100, 2.3.1.-, 2.3.1.85 | - | -
3-hydroxyacyl-[acyl-carrier-protein] dehydratase (n-C14:0) | (R)-3-Hydroxytetradecanoyl-[acyl-carrier protein] -> Trans-Tetradec-2-enoyl-[acyl-carrier protein] + H2O | cytosol | 2.3.1.-, 2.3.1.85, 2.3.1.86 | - | -
Enoyl-[acyl-carrier-protein] reductase (NADH) (n-C14:0) | H+ + NADH + Trans-Tetradec-2-enoyl-[acyl-carrier protein] -> NAD+ + Myristoyl-ACP (n-C14:0ACP) | cytosol | 2.3.1.- | - | -
3-oxoacyl-[acyl-carrier-protein] synthase (n-C16:0) | H+ + Malonyl-[acyl-carrier protein] + Myristoyl-ACP (n-C14:0ACP) -> CO2 + ACP + 3-Oxohexadecanoyl-[acyl-carrier protein] | cytosol | 2.3.1.86 | - | -
3-oxoacyl-[acyl-carrier-protein] reductase (n-C16:0) | 3-Oxohexadecanoyl-[acyl-carrier protein] + H+ + NADPH <-> R-3-hydroxypalmitoyl-[acyl-carrier protein] + NADP+ | cytosol | 1.1.1.100, 2.3.1.-, 2.3.1.85 | - | -
3-hydroxyacyl-[acyl-carrier-protein] dehydratase (n-C16:0) | R-3-hydroxypalmitoyl-[acyl-carrier protein] -> H2O + Trans-Hexadec-2-enoyl-[acyl-carrier protein] | cytosol | 2.3.1.-, 2.3.1.85, 2.3.1.86 | - | -
Enoyl-[acyl-carrier-protein] reductase (NADH) (n-C16:0) | H+ + NADH + Trans-Hexadec-2-enoyl-[acyl-carrier protein] -> Palmitoyl-ACP (n-C16:0ACP) + NAD+ | cytosol | 1.3.1.9 | - | -
3-oxoacyl-[acyl-carrier-protein] synthase (n-C18:0) | H+ + Malonyl-[acyl-carrier protein] + Palmitoyl-ACP (n-C16:0ACP) -> CO2 + 3-Oxooctadecanoyl-[acyl-carrier protein] + ACP | cytosol | 2.3.1.41 | - | -
3-oxoacyl-[acyl-carrier-protein] reductase (n-C18:0) | 3-Oxooctadecanoyl-[acyl-carrier protein] + H+ + NADPH <-> (R)-3-Hydroxyoctadecanoyl-[acyl-carrier protein] + NADP+ | cytosol | 1.1.1.100 | - | -
3-hydroxyacyl-[acyl-carrier-protein] dehydratase (n-C18:0) | (R)-3-Hydroxyoctadecanoyl-[acyl-carrier protein] -> Trans-octadec-2-enoyl-[acyl-carrier protein] + H2O | cytosol | 2.3.1.-, 4.2.1.-, 4.2.1.61 | - | -
Enoyl-[acyl-carrier-protein] reductase (NADH) (n-C18:0) | H+ + NADH + Trans-octadec-2-enoyl-[acyl-carrier protein] -> NAD+ + Octadecanoyl-ACP (n-C18:0ACP) | cytosol | 1.3.1.9 | - | -
Enoyl-[acyl-carrier-protein] reductase (NADPH) (n-C18:0) | H+ + NADPH + Trans-octadec-2-enoyl-[acyl-carrier protein] -> NADP+ + Octadecanoyl-ACP (n-C18:0ACP) | cytosol | 1.3.1.10 | - | -
Acyl-[acyl-carrier-protein] synthetase (n-C14:0) | ACP + ATP C10H12N5O13P3 + Tetradecanoate (n-C14:0) -> Diphosphate + Myristoyl-ACP (n-C14:0ACP) + AMP C10H12N5O7P | cytosol | 6.2.1.20 | - | -
Fatty-acyl-ACP hydrolase | H2O + Myristoyl-ACP (n-C14:0ACP) -> H+ + Tetradecanoate (n-C14:0) + ACP | cytosol | 3.1.2.14 | - | -
Acyl-[acyl-carrier-protein] synthetase  (n-C14:1) | ACP + ATP C10H12N5O13P3 + Tetradecenoate (n-C14:1) -> Cis-tetradec-7-enoyl-[acyl-carrier protein] (n-C14:1) + Diphosphate + AMP C10H12N5O7P | cytosol | 6.2.1.20 | - | -
3-oxoacyl-[acyl-carrier-protein] synthase (n-C16:1) | H+ + Malonyl-[acyl-carrier protein] + Cis-tetradec-7-enoyl-[acyl-carrier protein] (n-C14:1) -> CO2 + 3-oxo-cis-palm-9-eoyl-[acyl-carrier protein] + ACP | cytosol | 2.3.1.41 | - | -
3-oxoacyl-[acyl-carrier-protein] reductase (n-C16:1) | 3-oxo-cis-palm-9-eoyl-[acyl-carrier protein] + H+ + NADPH -> NADP+ + (R)-3-hydroxy-cis-palm-9-eoyl-[acyl-carrier protein] | cytosol | 1.1.1.100 | - | -
3-hydroxyacyl-[acyl-carrier-protein] dehydratase (n-C16:1) | (R)-3-hydroxy-cis-palm-9-eoyl-[acyl-carrier protein] -> H2O + Trans-3-cis-9-palmitoleoyl-[acyl-carrier protein] | cytosol | 4.2.1.61 | - | -
Enoyl-[acyl-carrier-protein] reductase (NADH) (n-C16:1) | H+ + NADH + Trans-3-cis-9-palmitoleoyl-[acyl-carrier protein] -> Cis-hexadec-9-enoyl-[acyl-carrier protein] (n-C16:1) + NAD+ | cytosol | 1.3.1.9 | - | -
3-oxoacyl-[acyl-carrier-protein] synthase (n-C18:1) | H+ + Cis-hexadec-9-enoyl-[acyl-carrier protein] (n-C16:1) + Malonyl-[acyl-carrier protein] -> CO2 + 3-oxo-cis-vacc-11-enoyl-[acyl-carrier protein] + ACP | cytosol | 2.3.1.179 | - | -
3-oxoacyl-[acyl-carrier-protein] reductase (n-C18:1) | 3-oxo-cis-vacc-11-enoyl-[acyl-carrier protein] + H+ + NADPH -> NADP+ + (R)-3-hydroxy-cis-vacc-11-enoyl-[acyl-carrier protein] | cytosol | 1.1.1.100 | - | -
3-hydroxyacyl-[acyl-carrier-protein] dehydratase (n-C18:1) | (R)-3-hydroxy-cis-vacc-11-enoyl-[acyl-carrier protein] -> H2O + Trans-3-cis-11-vacceoyl-[acyl-carrier protein] | cytosol | 4.2.1.61 | - | -
Enoyl-[acyl-carrier-protein] reductase (NADH) (n-C18:1) | H+ + NADH + Trans-3-cis-11-vacceoyl-[acyl-carrier protein] -> Cis-octadec-11-enoyl-[acyl-carrier protein] (n-C18:1) + NAD+ | cytosol | 1.3.1.9 | - | -
Acyl-[acyl-carrier-protein] synthetase  (n-C16:0) | ACP + ATP C10H12N5O13P3 + Hexadecanoate (n-C16:0) -> Palmitoyl-ACP (n-C16:0ACP) + Diphosphate + AMP C10H12N5O7P | cytosol | 6.2.1.20 | - | -
Fatty-acyl-ACP hydrolase | H2O + Palmitoyl-ACP (n-C16:0ACP) -> H+ + Hexadecanoate (n-C16:0) + ACP | cytosol | 3.1.2.14 | - | -
Acyl-[acyl-carrier-protein] synthetase  (n-C16:1) | ACP + ATP C10H12N5O13P3 + Hexadecenoate (n-C16:1) -> Cis-hexadec-9-enoyl-[acyl-carrier protein] (n-C16:1) + Diphosphate + AMP C10H12N5O7P | cytosol | - | - | -
Fatty-acyl-ACP hydrolase | H2O + Cis-hexadec-9-enoyl-[acyl-carrier protein] (n-C16:1) -> H+ + Hexadecenoate (n-C16:1) + ACP | cytosol | 3.1.2.14 | - | -
Acyl-[acyl-carrier-protein] synthetase  (n-C18:1) | ACP + ATP C10H12N5O13P3 + Octadecenoate (n-C18:1) -> Cis-octadec-11-enoyl-[acyl-carrier protein] (n-C18:1) + Diphosphate + AMP C10H12N5O7P | cytosol | - | - | -
Acyl-[acyl-carrier-protein] synthetase  (n-C12:0) | ACP + ATP C10H12N5O13P3 + Dodecanoate (n-C12:0) -> Dodecanoyl-ACP (n-C12:0ACP) + Diphosphate + AMP C10H12N5O7P | cytosol | 6.2.1. | - | -
Fatty-acyl-ACP hydrolase | Dodecanoyl-ACP (n-C12:0ACP) + H2O -> Dodecanoate (n-C12:0) + H+ + ACP | cytosol | 3.1.2.21 | - | -
Acyl-[acyl-carrier-protein] synthetase  (n-C10:0) | ACP + ATP C10H12N5O13P3 + Decanoate (n-C10:0) -> Decanoyl-ACP (n-C10:0ACP) + Diphosphate + AMP C10H12N5O7P | cytosol | 6.2.1.20 | - | -
Fatty-acyl-ACP hydrolase | Decanoyl-ACP (n-C10:0ACP) + H2O -> H+ + ACP + Decanoate (n-C10:0) | cytosol | 3.1.2.21 | - | -
Acyl-[acyl-carrier-protein] synthetase  (n-C8:0) | ACP + ATP C10H12N5O13P3 + Octanoate (n-C8:0) -> Octanoyl-ACP (n-C8:0ACP) + Diphosphate + AMP C10H12N5O7P | cytosol | 6.2.1. | - | -
Fatty-acyl-ACP hydrolase | H2O + Octanoyl-ACP (n-C8:0ACP) -> H+ + ACP + Octanoate (n-C8:0) | cytosol | 3.1.2.21 | - | -
Enoyl-[acyl-carrier-protein] reductase (NADPH) (n-C16:1) | H+ + NADPH + Trans-3-cis-9-palmitoleoyl-[acyl-carrier protein] -> NADP+ + Cis-hexadec-9-enoyl-[acyl-carrier protein] (n-C16:1) | cytosol | 1.3.1.10 | - | -
Fatty-acyl-ACP hydrolase | H2O + Cis-tetradec-7-enoyl-[acyl-carrier protein] (n-C14:1) -> H+ + ACP + Tetradecenoate (n-C14:1) | cytosol | 3.1.2.14 | - | -
Enoyl-[acyl-carrier-protein] reductase (NADPH) (n-C16:0) | H+ + NADPH + Trans-Hexadec-2-enoyl-[acyl-carrier protein] -> NADP+ + Palmitoyl-ACP (n-C16:0ACP) | cytosol | 1.3.1.10 | - | -
Enoyl-[acyl-carrier-protein] reductase (NADPH) (n-C14:0) | H+ + NADPH + Trans-Tetradec-2-enoyl-[acyl-carrier protein] -> NADP+ + Myristoyl-ACP (n-C14:0ACP) | cytosol | 2.3.1.86 | - | -
Enoyl-[acyl-carrier-protein] reductase (NADPH) (n-C12:0) | H+ + NADPH + Trans-Dodec-2-enoyl-[acyl-carrier protein] -> NADP+ + Dodecanoyl-ACP (n-C12:0ACP) | cytosol | 2.3.1.86 | - | -
Enoyl-[acyl-carrier-protein] reductase (NADPH) (n-C10:0) | H+ + NADPH + Trans-Dec-2-enoyl-[acyl-carrier protein] -> NADP+ + Decanoyl-ACP (n-C10:0ACP) | cytosol | 2.3.1.86 | - | -
Trans-2-decenoyl-ACP isomerase | Trans-Dec-2-enoyl-[acyl-carrier protein] <-> Cis-dec-3-enoyl-[acyl-carrier protein] (n-C10:1) | cytosol | - | - | -
3-oxoacyl-[acyl-carrier-protein] synthase (n-C12:1) | Cis-dec-3-enoyl-[acyl-carrier protein] (n-C10:1) + H+ + Malonyl-[acyl-carrier protein] -> CO2 + ACP + 3-oxo-cis-dodec-5-enoyl-[acyl-carrier protein] | cytosol | 2.3.1.41 | - | -
3-oxoacyl-[acyl-carrier-protein] reductase (n-C12:1) | 3-oxo-cis-dodec-5-enoyl-[acyl-carrier protein] + H+ + NADPH -> NADP+ + (R)-3-hydroxy-cis-dodec-5-enoyl-[acyl-carrier protein] | cytosol | 1.1.1.100 | - | -
3-hydroxyacyl-[acyl-carrier-protein] dehydratase (n-C12:1) | (R)-3-hydroxy-cis-dodec-5-enoyl-[acyl-carrier protein] -> Trans-3-cis-5-dodecenoyl-[acyl-carrier protein] + H2O | cytosol | 4.2.1.61 | - | -
Enoyl-[acyl-carrier-protein] reductase (NADH) (n-C12:1) | H+ + NADH + Trans-3-cis-5-dodecenoyl-[acyl-carrier protein] -> Cis-dodec-5-enoyl-[acyl-carrier protein] (n-C12:1) + NAD+ | cytosol | 1.3.1.9 | - | -
3-oxoacyl-[acyl-carrier-protein] synthase (n-C14:1) | Cis-dodec-5-enoyl-[acyl-carrier protein] (n-C12:1) + H+ + Malonyl-[acyl-carrier protein] -> CO2 + 3-oxo-cis-myristol-7-eoyl-[acyl-carrier protein] + ACP | cytosol | 2.3.1.41 | - | -
3-oxoacyl-[acyl-carrier-protein] reductase (n-C14:1) | 3-oxo-cis-myristol-7-eoyl-[acyl-carrier protein] + H+ + NADPH -> NADP+ + (R)-3-hydroxy-cis-myristol-7-eoyl-[acyl-carrier protein] | cytosol | 1.1.1.100 | - | -
3-hydroxyacyl-[acyl-carrier-protein] dehydratase (n-C14:1) | (R)-3-hydroxy-cis-myristol-7-eoyl-[acyl-carrier protein] -> H2O + Trans-3-cis-7-myristoleoyl-[acyl-carrier protein] | cytosol | 4.2.1.61 | - | -
Enoyl-[acyl-carrier-protein] reductase (NADH) (n-C14:1) | H+ + NADH + Trans-3-cis-7-myristoleoyl-[acyl-carrier protein] -> Cis-tetradec-7-enoyl-[acyl-carrier protein] (n-C14:1) + NAD+ | cytosol | 1.3.1.9 | - | -
Enoyl-[acyl-carrier-protein] reductase (NADPH) (n-C14:1) | H+ + NADPH + Trans-3-cis-7-myristoleoyl-[acyl-carrier protein] -> NADP+ + Cis-tetradec-7-enoyl-[acyl-carrier protein] (n-C14:1) | cytosol | 1.3.1.10 | - | -
Enoyl-[acyl-carrier-protein] reductase (NADPH) (n-C12:1) | H+ + NADPH + Trans-3-cis-5-dodecenoyl-[acyl-carrier protein] -> NADP+ + Cis-dodec-5-enoyl-[acyl-carrier protein] (n-C12:1) | cytosol | 1.3.1.10 | - | -
Enoyl-[acyl-carrier-protein] reductase (NADPH) (n-C8:0) | H+ + NADPH + Trans-Oct-2-enoyl-[acyl-carrier protein] -> NADP+ + Octanoyl-ACP (n-C8:0ACP) | cytosol | 2.3.1.86 | - | -
Enoyl-[acyl-carrier-protein] reductase (NADPH) (n-C6:0) | H+ + NADPH + Trans-Hex-2-enoyl-[acyl-carrier protein] -> NADP+ + Hexanoyl-ACP (n-C6:0ACP) | cytosol | 2.3.1.86 | - | -
Enoyl-[acyl-carrier-protein] reductase (NADPH) (n-C4:0) | But-2-enoyl-[acyl-carrier protein] + H+ + NADPH -> NADP+ + Butyryl-ACP (n-C4:0ACP) | cytosol | 2.3.1.86 | - | -
D-alanine-D-alanine ligase (reversible) | 2 ala-D + ATP C10H12N5O13P3 <-> ADP C10H12N5O10P2 + H+ + D-Alanyl-D-alanine + Phosphate | cytosol | 6.3.2.4 | - | -
UDP-N-acetylmuramoyl-L-alanyl-D-glutamyl-meso-2,6-diaminopimeloyl-D-alanyl-D-alanine synthetase | D-Alanyl-D-alanine + ATP C10H12N5O13P3 + UDP-N-acetylmuramoyl-L-alanyl-D-gamma-glutamyl-meso-2,6-diaminopimelate -> ADP C10H12N5O10P2 + H+ + Phosphate + UDP-N-acetylmuramoyl-L-alanyl-D-glutamyl-meso-2,6-diaminopimeloyl-D-alanyl-D-alanine | cytosol | 6.3.2.10 | - | -
Phospho-N-acetylmuramoyl-pentapeptide-transferase (meso-2,6-diaminopimelate) | Undecaprenyl phosphate + UDP-N-acetylmuramoyl-L-alanyl-D-glutamyl-meso-2,6-diaminopimeloyl-D-alanyl-D-alanine -> Undecaprenyl-diphospho-N-acetylmuramoyl-L-alanyl-D-glutamyl-meso-2,6-diaminopimeloyl-D-alanyl-D-alanine + UMP C9H11N2O9P | cytosol | 2.7.8.13 | - | -
UDP-N-acetylglucosamine-N-acetylmuramyl-(pentapeptide)pyrophosphoryl-undecaprenol N-acetylglucosamine transferase | UDP-N-acetyl-D-glucosamine + Undecaprenyl-diphospho-N-acetylmuramoyl-L-alanyl-D-glutamyl-meso-2,6-diaminopimeloyl-D-alanyl-D-alanine -> H+ + Undecaprenyl-diphospho-N-acetylmuramoyl-(N-acetylglucosamine)-L-ala-D-glu-meso-2,6-diaminopimeloyl-D-ala-D-ala + UDP C9H11N2O12P2 | cytosol | 2.4.1.227 | - | -
Ethanolamine ammonia-lyase | Ethanolamine -> Ammonium + Acetaldehyde | cytosol | 4.3.1.7 | - | -
Fatty-acid-CoA ligase (decanoate transport via vectoral Co-A coupling) | ATP C10H12N5O13P3 [cytosol] + CoA [cytosol] + Decanoate (n-C10:0) [periplasm] + H+ [periplasm] -> H+ [cytosol] + Decanoyl-CoA (n-C10:0CoA) [cytosol] + Diphosphate [cytosol] + AMP C10H12N5O7P [cytosol] | several | - | - | -
Fatty-acid-CoA thioesterase (decanoate) | Decanoyl-CoA (n-C10:0CoA) + H2O -> H+ + CoA + Decanoate (n-C10:0) | cytosol | 3.1.2.2 | - | -
Fatty-acid-CoA ligase (dodecanoate transport via vectoral Co-A coupling) | ATP C10H12N5O13P3 [cytosol] + CoA [cytosol] + Dodecanoate (n-C12:0) [periplasm] + H+ [periplasm] -> H+ [cytosol] + Diphosphate [cytosol] + AMP C10H12N5O7P [cytosol] + Dodecanoyl-CoA (n-C12:0CoA) [cytosol] | several | - | - | -
Fatty-acid-CoA thioesterase (dodecanoate) | Dodecanoyl-CoA (n-C12:0CoA) + H2O -> Dodecanoate (n-C12:0) + H+ + CoA | cytosol | 3.1.2.2 | - | -
Fatty-acid-CoA ligase (tetradecanoate transport via vectoral Co-A coupling) | ATP C10H12N5O13P3 [cytosol] + CoA [cytosol] + H+ [periplasm] + Tetradecanoate (n-C14:0) [periplasm] -> H+ [cytosol] + Tetradecanoyl-CoA (n-C14:0CoA) [cytosol] + Diphosphate [cytosol] + AMP C10H12N5O7P [cytosol] | several | - | - | -
Fatty-acid-CoA thioesterase (tetradecanoate) | H2O + Tetradecanoyl-CoA (n-C14:0CoA) -> H+ + Tetradecanoate (n-C14:0) + CoA | cytosol | 3.1.2.2 | - | -
Fatty-acid-CoA ligase (tetradecenoate transport via vectoral Co-A coupling) | ATP C10H12N5O13P3 [cytosol] + CoA [cytosol] + H+ [periplasm] + Tetradecenoate (n-C14:1) [periplasm] -> Tetradecenoyl-CoA (n-C14:1CoA) [cytosol] + H+ [cytosol] + Diphosphate [cytosol] + AMP C10H12N5O7P [cytosol] | several | - | - | -
Fatty-acid-CoA thioesterase (tetradecenoate) | H2O + Tetradecenoyl-CoA (n-C14:1CoA) -> H+ + Tetradecenoate (n-C14:1) + CoA | cytosol | - | - | -
Fatty-acid-CoA ligase (hexadecanoate transport via vectoral Co-A coupling) | ATP C10H12N5O13P3 [cytosol] + CoA [cytosol] + H+ [periplasm] + Hexadecanoate (n-C16:0) [periplasm] -> H+ [cytosol] + Palmitoyl-CoA (n-C16:0CoA) [cytosol] + Diphosphate [cytosol] + AMP C10H12N5O7P [cytosol] | several | - | - | -
Fatty-acid-CoA thioesterase (hexadecanoate) | H2O + Palmitoyl-CoA (n-C16:0CoA) -> H+ + Hexadecanoate (n-C16:0) + CoA | cytosol | 3.1.2.2, 3.1.2.22 | - | -
Fatty-acid-CoA ligase (hexadecenoate transport via vectoral Co-A coupling) | ATP C10H12N5O13P3 [cytosol] + CoA [cytosol] + H+ [periplasm] + Hexadecenoate (n-C16:1) [periplasm] -> H+ [cytosol] + Hexadecenoyl-CoA (n-C16:1CoA) [cytosol] + Diphosphate [cytosol] + AMP C10H12N5O7P [cytosol] | several | - | - | -
Fatty-acid-CoA thioesterase (hexadecenoate) | H2O + Hexadecenoyl-CoA (n-C16:1CoA) -> H+ + Hexadecenoate (n-C16:1) + CoA | cytosol | - | - | -
Fatty-acid-CoA ligase (octadecanoate transport via vectoral Co-A coupling) | ATP C10H12N5O13P3 [cytosol] + CoA [cytosol] + H+ [periplasm] + Octadecanoate (n-C18:0) [periplasm] -> Stearoyl-CoA (n-C18:0CoA) [cytosol] + H+ [cytosol] + Diphosphate [cytosol] + AMP C10H12N5O7P [cytosol] | several | - | - | -
Fatty-acid-CoA ligase (octadecenoate transport via vectoral Co-A coupling) | ATP C10H12N5O13P3 [cytosol] + CoA [cytosol] + H+ [periplasm] + Octadecenoate (n-C18:1) [periplasm] -> H+ [cytosol] + Octadecenoyl-CoA (n-C18:1CoA) [cytosol] + Diphosphate [cytosol] + AMP C10H12N5O7P [cytosol] | several | - | - | -
Fatty-acid-CoA thioesterase (octadecenoate) | H2O + Octadecenoyl-CoA (n-C18:1CoA) -> H+ + Octadecenoate (n-C18:1) + CoA | cytosol | - | - | -
Fatty-acid-CoA ligase (hexanoate transport via vectoral Co-A coupling) | ATP C10H12N5O13P3 [cytosol] + CoA [cytosol] + H+ [periplasm] + Hexanoate (n-C6:0) [periplasm] -> H+ [cytosol] + Hexanoyl-CoA (n-C6:0CoA) [cytosol] + Diphosphate [cytosol] + AMP C10H12N5O7P [cytosol] | several | - | - | -
Fatty-acid-CoA thioesterase (hexanoate) | H2O + Hexanoyl-CoA (n-C6:0CoA) -> Hexanoate (n-C6:0) + H+ + CoA | cytosol | - | - | -
Fatty-acid-CoA ligase (octanoate transport via vectoral Co-A coupling) | ATP C10H12N5O13P3 [cytosol] + CoA [cytosol] + H+ [periplasm] + Octanoate (n-C8:0) [periplasm] -> Octanoyl-CoA (n-C8:0CoA) [cytosol] + H+ [cytosol] + Diphosphate [cytosol] + AMP C10H12N5O7P [cytosol] | several | - | - | -
Fatty-acid-CoA thioesterase (octanoate) | H2O + Octanoyl-CoA (n-C8:0CoA) -> H+ + Octanoate (n-C8:0) + CoA | cytosol | - | - | -
Glucosamine-1-phosphate N-acetyltransferase | Acetyl-CoA + D-Glucosamine 1-phosphate -> H+ + N-Acetyl-D-glucosamine 1-phosphate + CoA | cytosol | 2.3.1.157, 2.3.1.4 | - | -
UDP-N-acetylglucosamine diphosphorylase | N-Acetyl-D-glucosamine 1-phosphate + H+ + UTP C9H11N2O15P3 -> UDP-N-acetyl-D-glucosamine + Diphosphate | cytosol | 2.7.7.23 | - | -
UDP-N-acetylglucosamine:undecaprenylphosphate N-acetylglucosamine -1-phosphate transferase | UDP-N-acetyl-D-glucosamine + Undecaprenyl phosphate -> Undecaprenyl diphospho N-acetyl-glucosamine + UMP C9H11N2O9P | cytosol | - | - | -
UDP-N-acetyl-D-mannosaminuronic acid transferase | UDP-N-acetyl-D-mannosaminouronate + Undecaprenyl diphospho N-acetyl-glucosamine -> H+ + Undecaprenyl-diphospho-N-acetylglucosamine-N-acetylmannosaminuronate + UDP C9H11N2O12P2 | cytosol | 2.4.1.180 | - | -
DTDP-N-4-acetamido-4,6-dideoxy-D-galactose transferase | DTDP-4-acetamido-4,6-dideoxy-D-galactose + Undecaprenyl-diphospho-N-acetylglucosamine-N-acetylmannosaminuronate -> H+ + DTDP C10H13N2O11P2 + Undecaprenyl-diphospho N-acetylglucosamine-N-acetylmannosaminuronate-N-acetamido-4,6-dideoxy-D-galactose | cytosol | 2.4.1.325 | - | -
UDP-N-acetylglucosamine 2-epimerase | UDP-N-acetyl-D-glucosamine <-> UDP-N-acetyl-D-mannosamine | cytosol | 5.1.3.14 | - | -
UDP-N-acetyl-D-mannosamine oxidoreductase | H2O + 2 NAD+ + UDP-N-acetyl-D-mannosamine -> 3 H+ + UDP-N-acetyl-D-mannosaminouronate + 2 NADH | cytosol | 1.1.1.336 | - | -
UDP-N-acetylglucosamine 1-carboxyvinyltransferase | Phosphoenolpyruvate + UDP-N-acetyl-D-glucosamine -> UDP-N-acetyl-3-O-(1-carboxyvinyl)-D-glucosamine + Phosphate | cytosol | 2.5.1.7 | - | -
UDP-N-acetylenolpyruvoylglucosamine reductase | H+ + NADPH + UDP-N-acetyl-3-O-(1-carboxyvinyl)-D-glucosamine -> NADP+ + UDP-N-acetylmuramate | cytosol | 1.3.1.98 | - | -
UDP-N-acetylmuramoyl-L-alanine synthetase | ala-L + ATP C10H12N5O13P3 + UDP-N-acetylmuramate -> ADP C10H12N5O10P2 + H+ + Phosphate + UDP-N-acetylmuramoyl-L-alanine | cytosol | 6.3.2.8 | - | -
UDP-N-acetylmuramoyl-L-alanyl-D-glutamate synthetase | ATP C10H12N5O13P3 + glu-D + UDP-N-acetylmuramoyl-L-alanine -> UDP-N-acetylmuramoyl-L-alanyl-D-glutamate + ADP C10H12N5O10P2 + H+ + Phosphate | cytosol | 6.3.2.9 | - | -
UDP-N-acetylmuramoyl-L-alanyl-D-glutamyl-meso-2,6-diaminopimelate synthetase | Meso-2,6-Diaminoheptanedioate + ATP C10H12N5O13P3 + UDP-N-acetylmuramoyl-L-alanyl-D-glutamate -> ADP C10H12N5O10P2 + H+ + UDP-N-acetylmuramoyl-L-alanyl-D-gamma-glutamyl-meso-2,6-diaminopimelate + Phosphate | cytosol | 6.3.2.13 | - | -
Glucose-1-phosphate thymidylyltransferase | DTTP C10H13N2O14P3 + D-Glucose 1-phosphate + H+ -> DTDPglucose + Diphosphate | cytosol | 2.7.7.24 | - | -
DTDPglucose 4,6-dehydratase | DTDPglucose -> H2O + DTDP-4-dehydro-6-deoxy-D-glucose | cytosol | 4.2.1.46 | - | -
DTDP-4-amino-4,6-dideoxy-D-glucose transaminase | DTDP-4-dehydro-6-deoxy-D-glucose + glu-L -> 2-Oxoglutarate + DTDP-4-amino-4,6-dideoxy-D-galactose | cytosol | 2.6.1.59 | - | -
DTDP-4-amino-4,6-dideoxy-D-glucose acetyltransferase | Acetyl-CoA + DTDP-4-amino-4,6-dideoxy-D-galactose -> H+ + CoA + DTDP-4-acetamido-4,6-dideoxy-D-galactose | cytosol | 2.3.1.210 | - | -
DTDP-4-dehydrorhamnose 3,5-epimerase | DTDP-4-dehydro-6-deoxy-D-glucose -> DTDP-4-dehydro-6-deoxy-L-mannose | cytosol | 5.1.3.13 | - | -
DTDP-4-dehydrorhamnose reductase | DTDP-4-dehydro-6-deoxy-L-mannose + H+ + NADPH -> NADP+ + DTDP-L-rhamnose | cytosol | 1.1.1.133 | - | -
UTP-glucose-1-phosphate uridylyltransferase (irreversible) | D-Glucose 1-phosphate + H+ + UTP C9H11N2O15P3 -> UDPglucose + Diphosphate | cytosol | 2.7.7.64, 2.7.7.9 | - | -
UDPglucose 6-dehydrogenase | H2O + 2 NAD+ + UDPglucose -> 3 H+ + UDP-D-glucuronate + 2 NADH | cytosol | 1.1.1.22 | - | -
Glutamine-fructose-6-phosphate transaminase | D-Fructose 6-phosphate + gln-L -> glu-L + D-Glucosamine 6-phosphate | cytosol | 2.6.1.16 | - | -
Glutamate racemase | glu-D <-> glu-L | cytosol | 5.1.1.3 | - | -
GDP-4-oxo-L-fucose reductase | GDP-4-oxo-L-fucose + H+ + NADPH -> NADP+ + GDP-L-fucose | cytosol | 1.1.1.271 | - | -
Myo-inositol 1-phosphatase | H2O + mi1p-D -> Myo-Inositol + Phosphate | cytosol | 3.1.3.25 | - | -
Undecaprenyl-diphosphatase | H2O + Undecaprenyl diphosphate -> H+ + Undecaprenyl phosphate + Phosphate | cytosol | - | - | -
Undecaprenyl-diphosphatase (periplasm) | H2O + Undecaprenyl diphosphate -> Phosphate + Undecaprenyl phosphate + H+ | periplasm | - | - | -
UDPgalactopyranose mutase | UDPgalactose -> UDP-D-galacto-1,4-furanose | cytosol | 5.4.99.9 | - | -
GDP-mannose mannosyl hydrolase | GDP-D-mannose + H2O -> H+ + D-Mannose + GDP C10H12N5O11P2 | cytosol | - | - | -
GDP-mannose phyrophosphatase | GDP-D-mannose + H2O -> D-Mannose 1-phosphate + 2 H+ + GMP C10H12N5O8P | cytosol | 3.6.1.-, 3.6.1.21 | - | -
Mannose-1-phosphate guanylyltransferase (GDP) | GDP C10H12N5O11P2 + H+ + D-Mannose 1-phosphate -> Phosphate + GDP-D-mannose | cytosol | 2.7.7.22 | - | -
GDP-D-mannose dehydratase | GDP-D-mannose -> GDP-4-dehydro-6-deoxy-D-mannose + H2O | cytosol | 4.2.1.47 | - | -

Subsystem: Cell Envelope Biosynthesis